1080 (emmaatlls/git_repository_emma): Tryptophan metabolism
Organism: an organism or community that the file does not name
3 reactions and 5 genes.
The model file names no subsystems; reactions are grouped by the subsystem or pathway that their identifiers have in BiGG, VMH, KEGG or MetaCyc, so a group may be only a fragment of its pathway.

1. Aldehyde dehydrogenase (indole-3-acetaldehyde, NAD), EC 1.2.1.3
   H2O + Indole 3 acetaldehyde + NAD+ => 2 H+ + Indole 3 acetate + NADH  (cytosol)
   Genes: NOCFIE_01257 or NOCFIE_01435 or NOCFIE_03625

2. ODH2E
   2 Oxoadipate + CoA + NAD+ => CO2 + Glutaryl-CoA mitochondria + NADH  (cytosol)
   Genes: NOCFIE_03343

3. Tryptophan transaminase, EC 2.6.1.27
   2-Oxoglutarate + L-Tryptophan <=> L-Glutamate + Indolepyruvate  (cytosol)
   Genes: NOCFIE_03922

Genes: NOCFIE_01257, NOCFIE_01435, NOCFIE_03625, NOCFIE_03343, NOCFIE_03922